One subsystem of 106588.0 (lanl/friendlyNets), a genome-scale metabolic model of Pseudoflavonifractor capillosus: 3 reactions and 3 genes.
The model file names no subsystems; reactions are grouped by the subsystem or pathway that their identifiers have in BiGG, VMH, KEGG or MetaCyc, so a group may be only a fragment of its pathway.

reaction | equation | compartment | EC | gene rule | PMID
UDP-N-acetylmuramate:L-alanine ligase (ADP-forming) | UDP-MurNAc + ATP + L-Alanine -> UDP-N-acetylmuramoyl-L-alanine + ADP + Phosphate + H+ | cytosol | 6.3.2.8 | MBM6681596.1 | -
UDP-N-acetylmuramoyl-L-alanine:D-glutamate ligase(ADP-forming) | D-Glutamate + ATP + UDP-N-acetylmuramoyl-L-alanine -> ADP + Phosphate + H+ + UDP-N-acetylmuramoyl-L-alanyl-D-glutamate | cytosol | 6.3.2.9 | MBM6680385.1 | -
glutamate racemase | L-Glutamate <-> D-Glutamate | cytosol | 5.1.1.3 | MBM6681814.1 | -

Subsystem: D-Glutamine and D-glutamate metabolism